Cardiolipin Biosynthesis CL(15:0/i-21:0/22:0/25:0) (SMP0279959)

Organism: Mus musculus
Category: Metabolite Pathway / Metabolic

Summary
Cardiolipin (CL) is an important component of the inner mitochondrial membrane where it constitutes about 20% of the total lipid composition. It is essential for the optimal function of numerous enzymes that are involved in mitochondrial energy metabolism (Wikipedia). Cardiolipin biosynthesis occurs mainly in the mitochondria, but there also exists an alternative synthesis route for CDP-diacylglycerol that takes place in the endoplasmic reticulum. This second route may supplement this pathway. All membrane-localized enzymes are coloured dark green in the image. First, dihydroxyacetone phosphate (or glycerone phosphate) from glycolysis is used by the cytosolic enzyme glycerol-3-phosphate dehydrogenase [NAD(+)] to synthesize sn-glycerol 3-phosphate. Second, the mitochondrial outer membrane enzyme glycerol-3-phosphate acyltransferase esterifies an acyl-group to the sn-1 position of sn-glycerol 3-phosphate to form 1-acyl-sn-glycerol 3-phosphate (lysophosphatidic acid or LPA). Third, the enzyme 1-acyl-sn-glycerol-3-phosphate acyltransferase converts LPA into phosphatidic acid (PA or 1,2-diacyl-sn-glycerol 3-phosphate) by esterifying an acyl-group to the sn-2 position of the glycerol backbone. PA is then transferred to the inner mitochondrial membrane to continue cardiolipin synthesis. Fourth, magnesium-dependent phosphatidate cytidylyltransferase catalyzes the conversion of PA into CDP-diacylglycerol. Fifth, CDP-diacylglycerol--glycerol-3-phosphate 3-phosphatidyltransferase synthesizes phosphatidylglycerophosphate (PGP). Sixth, phosphatidylglycerophosphatase and protein-tyrosine phosphatase dephosphorylates PGP to form phosphatidylglycerol (PG). Last, cardiolipin synthase catalyzes the synthesis of cardiolipin by transferring a phosphatidyl group from a second CDP-diacylglycerol to PG. It requires a divalent metal cation cofactor.

Proteins
Glycerol-3-phosphate dehydrogenase [NAD(+)], cytoplasmic (Gpd1, P13707); Glycerol-3-phosphate dehydrogenase [NAD(+)], cytoplasmic (Gpd1, Q5DTS5); 1-Acyl-sn-glycerol-3-phosphate acyltransferase epsilon (Agpat5, Q9D1E8); 1-acyl-sn-glycerol-3-phosphate acyltransferase epsilon (Agpat5, Q8CGN6); Phosphatidate cytidylyltransferase 2 (Cds2, Q99L43); Phosphatidate cytidylyltransferase 2 (Cds2, Q6NSU1); CDP-diacylglycerol--glycerol-3-phosphate 3-phosphatidyltransferase, mitochondrial (Pgs1, Q8BHF7); CDP-diacylglycerol--glycerol-3-phosphate 3-phosphatidyltransferase, mitochondrial (Pgs1, Q8R4R7); Phosphatidylglycerophosphatase and protein-tyrosine phosphatase 1 (Ptpmt1, Q66GT5); Phosphatidylglycerophosphatase and protein-tyrosine phosphatase 1 (Ptpmt1, Q9D622); Glycerol-3-phosphate acyltransferase; Cardiolipin synthase

Genes in the diagram
Gpam, Crls1

Metabolites
CDP-DG(22:0/25:0); Coenzyme A; Cytidine monophosphate; Cytidine triphosphate; Dihydroxyacetone phosphate; Glycerol 3-phosphate; Hydrogen Ion; Isoheneicosanoyl-CoA; LysoPA(15:0/0:0); NAD; NADH; Pentadecanoyl-CoA; PG(16:0/16:0); Phosphate; Pyrophosphate; Water

Reactions among these elements
1. Dihydroxyacetone phosphate + NADH => Glycerol 3-phosphate + NAD; enzyme: Glycerol-3-phosphate dehydrogenase [NAD(+)], cytoplasmic (Gpd1)
2. Pentadecanoyl-CoA + Glycerol 3-phosphate => Coenzyme A + LysoPA(15:0/0:0); enzyme: Glycerol-3-phosphate acyltransferase (Gpam), glycerol-3-phosphate acyltransferase

References
PMID 3027100, PMID 3755721, PMID 3015943, PMID 1721057, PMID 16682971, PMID 16141072